One subsystem of AGORA2 Campylobacter coli RM2228, a genome-scale metabolic model of Campylobacter coli RM2228, version 2.01: 17 reactions and 7 genes.

1. 8-amino-7-oxononanoate synthase, EC 2.3.1.47
   L-alanine + H+ + Pimeloyl-CoA ⇌ 8-Amino-7-oxononanoate + CO2 + CoA  (cytosol)
   MetaNetX MNXR733

2. adenosylmethionine-8-amino-7-oxononanoate transaminase, EC 2.6.1.62
   8-Amino-7-oxononanoate + S-Adenosyl-L-methionine ⇌ S-Adenosyl-4-methylthio-2-oxobutanoate + 7,8-Diaminononanoate  (cytosol)
   Genes: 306254.7.890.peg
   MetaNetX MNXR700

3. dethiobiotin synthase, EC 6.3.3.3
   ATP + CO2 + 7,8-Diaminononanoate → ADP + Dethiobiotin + 3 H+ + phosphate  (cytosol)
   Genes: 306254.7.891.peg
   MetaNetX MNXR1455

4. Biotin synthase, EC 2.8.1.6
   S-Adenosyl-L-methionine + Dethiobiotin + Sulfur → Biotin + 5-Deoxyadenosine + H+ + L-methionine  (cytosol)
   Genes: 306254.7.1589.peg
   MetaNetX MNXR81823

5. Biotin sulfoxide reductase, EC 1.-.-.-
   d-biotin d-sulfoxide + H+ + NADH → Biotin + H2O + NAD+  (cytosol)
   Genes: CCO_RS03790
   MetaNetX MNXR26767

6. Biotin sulfoxide reductase, EC 1.-.-.-
   d-biotin d-sulfoxide + H+ + NADPH → Biotin + H2O + NADP+  (cytosol)
   Genes: CCO_RS03790
   MetaNetX MNXR26768

7. biotin-carboxyl-carrier-protein:carbon-dioxide ligase (ADP-forming)
   Holocarboxylase (biotin covalent bound to Lys residue of apoC) + ATP + Bicarbonate → ADP + Carboxybiotin-carboxyl-carrier protein + H+ + phosphate  (cytosol)
   Genes: CCO_RS02350 and unknown genes and CCO_RS02345

8. Malonyl-CoA methyltransferase BioC, EC 2.1.1.197
   S-Adenosyl-L-methionine + Malonyl-CoA → S-Adenosyl-L-homocysteine + Malonyl-CoA methyl ester  (cytosol)

9. Malonyl-CoA condensation catalyzed by FabH
   H+ + Malonyl-[acyl-carrier protein] + Malonyl-CoA methyl ester → 3-ketoglutaryl-ACP methyl ester + CO2 + CoA  (cytosol)

10. 3-ketoacyl-ACP-reductase (FabG)
   3-ketoglutaryl-ACP methyl ester + H+ + NADPH → 3-hydroxyglutaryl-ACP methyl ester + NADP+  (cytosol)

11. 3-hydroxyacyl-ACP-dehydratase (FabZ)
   3-hydroxyglutaryl-ACP methyl ester → Enoylglutaryl-ACP methyl ester + H2O  (cytosol)

12. Enoyl-ACP-reductase (FabI)
   Enoylglutaryl-ACP methyl ester + H+ + NADPH → Glutaryl-ACP methyl ester + NADP+  (cytosol)

13. Glutaryl-ACP condensation catalyzed by FabB or FabF
   Glutaryl-ACP methyl ester + H+ + Malonyl-[acyl-carrier protein] → 3-ketopimeloyl-ACP methyl ester + acyl carrier protein + CO2  (cytosol)

14. 3-ketoacyl-ACP-reductase (FabG)
   3-ketopimeloyl-ACP methyl ester + H+ + NADPH → 3-hydroxypimeloyl-ACP methyl ester + NADP+  (cytosol)

15. 3-hydroxyacyl-ACP-dehydratase (FabZ)
   3-hydroxypimeloyl-ACP methyl ester → Enoylpimeloyl-ACP methyl ester + H2O  (cytosol)

16. Enoyl-ACP-reductase (FabI)
   Enoylpimeloyl-ACP methyl ester + H+ + NADPH → NADP+ + Pimeloyl-ACP methyl ester  (cytosol)

17. Cleavage of ester from pimeloyl-ACP methyl ester (BioH), EC 3.1.1.85
   H2O + Pimeloyl-ACP methyl ester → H+ + methanol + Pimeloyl-ACP  (cytosol)
   Genes: 306254.7.887_7.peg

Subsystem: Biotin metabolism